Organism: Mus musculus
Category: Metabolic

Summary
A triglyceride (TG, triacylglycerol, TAG, or triacylglyceride) is an ester derived from glycerol and three fatty acids. Triglycerides are the main constituents of body fat in humans and other animals, as well as vegetable fat. They are also present in the blood to enable the bidirectional transference of adipose fat and blood glucose from the liver, and are a major component of human skin oils (Wikipedia). De novo biosynthesis of triglycerides is also known as the phosphatidic acid pathway, and it is mainly associated with the liver and adipose tissue. All membrane-localized enzymes are coloured dark green in the image. First, dihydroxyacetone phosphate (or glycerone phosphate) from glycolysis is used by the cytosolic enzyme glycerol-3-phosphate dehydrogenase [NAD(+)] to synthesize sn-glycerol 3-phosphate. Second, the mitochondrial outer membrane enzyme glycerol-3-phosphate acyltransferase esterifies an acyl-group to the sn-1 position of sn-glycerol 3-phosphate to form 1-acyl-sn-glycerol 3-phosphate (lysophosphatidic acid or LPA). The next three steps are localized to the endoplasmic reticulum membrane. The enzyme 1-acyl-sn-glycerol-3-phosphate acyltransferase converts LPA into phosphatidic acid (1,2-diacyl-sn-glycerol 3-phosphate) by esterifying an acyl-group to the sn-2 position of the glycerol backbone. Next, magnesium-dependent phosphatidate phosphatase catalyzes the conversion of phosphatidic acid into diacylglycerol. Last, the enzyme diacylglycerol O-acyltransferase synthesizes triacylglycerol from diacylglycerol and a fatty acyl-CoA.

Reactions and transport
1. NADH + Dihydroxyacetone phosphate + Hydrogen Ion => NAD + Glycerol 3-phosphate; enzyme: Glycerol-3-phosphate dehydrogenase [NAD(+)], cytoplasmic (Gpd1)
2. Docosanoyl-CoA + Glycerol 3-phosphate => Coenzyme A + LPA(22:0/0:0); enzyme: Glycerol-3-phosphate acyltransferase 1, mitochondrial (Gpam)
3. Transport: LPA(22:0/0:0) [Mitochondrial Outer Membrane] => LPA(22:0/0:0) [Endoplasmic Reticulum Membrane]
4. Pentadecanoyl-CoA + LPA(22:0/0:0) => Coenzyme A + PA(22:0/15:0); enzyme: 1-acyl-sn-glycerol-3-phosphate acyltransferase beta (Agpat2)
5. Water + PA(22:0/15:0) => DG(22:0/15:0/0:0) + Phosphate; enzyme: Phosphatidate phosphatase LPIN1 (Lpin1)
6. DG(22:0/15:0/0:0) + Octanoyl-CoA => Coenzyme A + TG(22:0/15:0/8:0); enzyme: Diacylglycerol O-acyltransferase 1 (Dgat1)

Linked pathways
Glycolysis via Dihydroxyacetone phosphate

Proteins
Diacylglycerol O-acyltransferase 1 (Dgat1, Q9Z2A7); Glycerol-3-phosphate acyltransferase 1, mitochondrial (Gpam, Q61586); Phosphatidate phosphatase LPIN1 (Lpin1, Q91ZP3); 1-acyl-sn-glycerol-3-phosphate acyltransferase beta (Agpat2, Q8K3K7); Glycerol-3-phosphate dehydrogenase [NAD(+)], cytoplasmic (Gpd1, P13707)

Metabolites
Coenzyme A; DG(22:0/15:0/0:0); Dihydroxyacetone phosphate; Docosanoyl-CoA; Glycerol 3-phosphate; Hydrogen Ion; LPA(22:0/0:0); NAD; NADH; Octanoyl-CoA; PA(22:0/15:0); Pentadecanoyl-CoA; Phosphate; TG(22:0/15:0/8:0); Water

Pathway: De Novo Triacylglycerol Biosynthesis TG(22:0/15:0/8:0) (SMP0101109, PW102149)